Lactobacillus reuteri strain 103p (Tjmoutinho/Lactobacillus): Methane metabolism
Organism: Limosilactobacillus reuteri
3 reactions and 4 genes.
The model file names no subsystems; reactions are grouped by the subsystem or pathway that their identifiers have in BiGG, VMH, KEGG or MetaCyc, so a group may be only a fragment of its pathway.

1. D-arabino-hex-3-ulose-6-phosphate isomerase (rxn03644_c), EC 5.3.1.27
   D-arabino-6-Phospho-hex-3-ulose ⇌ D-fructose-6-phosphate  (cytosol)
   Genes: 1598_._345_._peg_._1872

2. ATP:D-fructose-6-phosphate 1-phosphotransferase (rxn00545_c), EC 2.7.1.11
   ATP + D-fructose-6-phosphate ⇌ ADP + H+ + D-fructose-1,6-bisphosphate  (cytosol)
   Genes: 1598_._345_._peg_._1435 or 1598_._345_._peg_._1901

3. D-fructose-1,6-bisphosphate D-glyceraldehyde-3-phosphate-lyase (glycerone-phosphate-forming) (rxn00786_c), EC 4.1.2.13
   D-fructose-1,6-bisphosphate ⇌ Glycerone-phosphate + Glyceraldehyde3-phosphate  (cytosol)
   Genes: 1598_._345_._peg_._766

Genes: 1598_._345_._peg_._1435, 1598_._345_._peg_._1901, 1598_._345_._peg_._766, 1598_._345_._peg_._1872